Biosynthesis of secondary metabolites - Deinococcus wulumuqiensis (part 3 of 3)
KEGG pathway dwu01110
Organism: Deinococcus wulumuqiensis (Prokaryotes > Bacteria > Deinococcota > Deinococcus)
Genes are placed on KEGG's reference pathway by orthology. The organism may not use every step.

Other genes on the map:
- DVJ83_06415: N-acetyl-gamma-glutamyl-phosphate reductase [K05829; EC 1.2.1.103, 1.2.1.106]
- DVJ83_07340: aspartate aminotransferase family protein [K05830; EC 2.6.1.118, 2.6.1.124]
- aguB (DVJ83_10495): N-carbamoylputrescine amidase [K12251; EC 3.5.1.53]

Modules complete in this genome:
- Shikimate pathway, phosphoenolpyruvate + erythrose-4P => chorismate (M00022)
- Tryptophan biosynthesis, chorismate => tryptophan (M00023)
- C10-C20 isoprenoid biosynthesis, bacteria (M00364)
- Histidine biosynthesis, PRPP => histidine (M00026)
- Glyoxylate cycle (M00012)
- Threonine biosynthesis, aspartate => homoserine => threonine (M00018)
- C5 isoprenoid biosynthesis, non-mevalonate pathway (M00096)
- Lycopene biosynthesis, geranylgeranyl-PP => lycopene (M00097)
- Trehalose biosynthesis, D-glucose-1P => trehalose (M00565)
- Leucine biosynthesis, 2-oxoisovalerate => 2-oxoisocaproate (M00432)
- dTDP-L-Rha biosynthesis, Glc-1P => dTDP-L-Rha (M00793)

Related pathways:
- Glycolysis / Gluconeogenesis; Citrate cycle (TCA cycle); Pentose phosphate pathway; Ascorbate and aldarate metabolism; Mycolic acid biosynthesis; Ubiquinone and other terpenoid-quinone biosynthesis; Arginine biosynthesis; Purine metabolism; Alanine, aspartate and glutamate metabolism; Glycine, serine and threonine metabolism; Monobactam biosynthesis; Cysteine and methionine metabolism; Valine, leucine and isoleucine degradation; Valine, leucine and isoleucine biosynthesis; Lysine biosynthesis; Carbapenem biosynthesis; Histidine metabolism; Tryptophan metabolism; Phenylalanine, tyrosine and tryptophan biosynthesis; Novobiocin biosynthesis; Cyanoamino acid metabolism; Starch and sucrose metabolism; Streptomycin biosynthesis; Polyketide sugar unit biosynthesis; Acarbose and validamycin biosynthesis; Glycerophospholipid metabolism; alpha-Linolenic acid metabolism; Glyoxylate and dicarboxylate metabolism; Butanoate metabolism; Riboflavin metabolism; Pantothenate and CoA biosynthesis; Porphyrin metabolism; Terpenoid backbone biosynthesis; Carotenoid biosynthesis; Biosynthesis of vancomycin group antibiotics; Biosynthesis of enediyne antibiotics
